One subsystem of EMBL GEMs Campylobacter hyointestinalis subsp lawsonii LMG 15993, a genome-scale metabolic model of Campylobacter hyointestinalis subsp lawsonii LMG 15993: 88 reactions and 5 genes.
The model file names no subsystems; reactions are grouped by the subsystem or pathway that their identifiers have in BiGG, VMH, KEGG or MetaCyc, so a group may be only a fragment of its pathway.

reaction | equation | compartment | EC | gene rule | PMID
2-acyl-glycerophospho-ethanolamine acyltransferase (n-C14:0) | 2-Acyl-sn-glycero-3-phosphoethanolamine (n-C14:0) + ATP + Tetradecanoate (n-C14:0) => AMP + Phosphatidylethanolamine (ditetradecanoyl, n-C14:0) + Diphosphate | cytosol | - | - | -
2-acyl-glycerophospho-ethanolamine acyltransferase (n-C14:1) | 2-Acyl-sn-glycero-3-phosphoethanolamine (n-C14:1) + ATP + Tetradecenoate (n-C14:1) => AMP + Phosphatidylethanolamine (ditetradec-7-enoyl, n-C14:1) + Diphosphate | cytosol | - | - | -
2-acyl-glycerophospho-ethanolamine acyltransferase (n-C16:0) | 2-Acyl-sn-glycero-3-phosphoethanolamine (n-C16:0) + ATP + Hexadecanoate (n-C16:0) => AMP + Phosphatidylethanolamine (dihexadecanoyl, n-C16:0) + Diphosphate | cytosol | 2.3.1.40 | - | -
2-acyl-glycerophospho-ethanolamine acyltransferase (n-C18:1) | 2-Acyl-sn-glycero-3-phosphoethanolamine (n-C18:1) + ATP + Octadecenoate (n-C18:1) => AMP + Phosphatidylethanolamine (dioctadec-11-enoyl, n-C18:1) + Diphosphate | cytosol | - | - | -
2-acyl-glycerophospho-glycerol acyltransferase (n-C14:0) | 2-Acyl-sn-glycero-3-phosphoglycerol (n-C14:0) + ATP + Tetradecanoate (n-C14:0) => AMP + Phosphatidylglycerol (ditetradecanoyl, n-C14:0) + Diphosphate | cytosol | - | - | -
2-acyl-glycerophospho-glycerol acyltransferase (n-C14:1) | 2-Acyl-sn-glycero-3-phosphoglycerol (n-C14:1) + ATP + Tetradecenoate (n-C14:1) => AMP + Phosphatidylglycerol (ditetradec-7-enoyl, n-C14:1) + Diphosphate | cytosol | - | - | -
2-acyl-glycerophospho-glycerol acyltransferase (n-C16:0) | 2-Acyl-sn-glycero-3-phosphoglycerol (n-C16:0) + ATP + Hexadecanoate (n-C16:0) => AMP + Phosphatidylglycerol (dihexadecanoyl, n-C16:0) + Diphosphate | cytosol | - | - | -
2-acyl-glycerophospho-glycerol acyltransferase (n-C16:1) | 2-Acyl-sn-glycero-3-phosphoglycerol (n-C16:1) + ATP + Hexadecenoate (n-C16:1) => AMP + Phosphatidylglycerol (dihexadec-9-enoyl, n-C16:1) + Diphosphate | cytosol | - | - | -
2-acyl-glycerophospho-glycerol acyltransferase (n-C18:1) | 2-Acyl-sn-glycero-3-phosphoglycerol (n-C18:1) + ATP + Octadecenoate (n-C18:1) => AMP + Phosphatidylglycerol (dioctadec-11-enoyl, n-C18:1) + Diphosphate | cytosol | - | - | -
Acyl-(acyl carrier protein):phosphate acyltransferase (C12:0) | Dodecanoyl-ACP (n-C12:0ACP) + H+ + Phosphate => Acyl carrier protein + Dodecanoly-phosphate (n-C12:0) | cytosol | - | WP_063998954.1 | -
Acyl-phosphate:glycerol-3-phosphate acyltransferase (C12:0) | Dodecanoly-phosphate (n-C12:0) + Glycerol 3-phosphate => 1-dodecanoyl-sn-glycerol 3-phosphate + H+ + Phosphate | cytosol | - | WP_063997682.1 | -
1-tetradecanoyl-sn-glycerol 3-phosphate O-acyltransferase (n-C12:0) | 1-dodecanoyl-sn-glycerol 3-phosphate + Dodecanoyl-ACP (n-C12:0ACP) => Acyl carrier protein + 1,2-didodecanoyl-sn-glycerol 3-phosphate | cytosol | 2.3.1.51 | - | -
Phosphatidate phosphatase (n-C12:0) | H2O + 1,2-didodecanoyl-sn-glycerol 3-phosphate => 1,2-Diacyl-sn-glycerol (didodecanoyl, n-C12:0) + Phosphate | cytosol | - | - | -
Diacylglycerol kinase (n-C12:0) | 1,2-Diacyl-sn-glycerol (didodecanoyl, n-C12:0) + ATP => ADP + H+ + 1,2-didodecanoyl-sn-glycerol 3-phosphate | cytosol | - | WP_063997425.1 | -
Acyl-(acyl carrier protein):phosphate acyltransferase (C14:0) | H+ + Myristoyl-ACP (n-C14:0ACP) + Phosphate => Acyl carrier protein + Tetradecanoyl-phosphate (n-C14:0) | cytosol | - | WP_063998954.1 | -
Acyl-phosphate:glycerol-3-phosphate acyltransferase (C14:0) | Glycerol 3-phosphate + Tetradecanoyl-phosphate (n-C14:0) => 1-tetradecanoyl-sn-glycerol 3-phosphate + H+ + Phosphate | cytosol | - | WP_063997682.1 | -
1-tetradecanoyl-sn-glycerol 3-phosphate O-acyltransferase (n-C14:0) | 1-tetradecanoyl-sn-glycerol 3-phosphate + Myristoyl-ACP (n-C14:0ACP) => Acyl carrier protein + 1,2-ditetradecanoyl-sn-glycerol 3-phosphate | cytosol | 2.3.1.51 | - | -
Phosphatidate phosphatase (n-C14:0) | H2O + 1,2-ditetradecanoyl-sn-glycerol 3-phosphate => 1,2-Diacyl-sn-glycerol (ditetradecanoyl, n-C14:0) + Phosphate | cytosol | - | - | -
Diacylglycerol kinase (n-C14:0) | 1,2-Diacyl-sn-glycerol (ditetradecanoyl, n-C14:0) + ATP => ADP + H+ + 1,2-ditetradecanoyl-sn-glycerol 3-phosphate | cytosol | - | WP_063997425.1 | -
Acyl-(acyl carrier protein):phosphate acyltransferase (C14:1) | H+ + Phosphate + Cis-tetradec-7-enoyl-[acyl-carrier protein] (n-C14:1) => Acyl carrier protein + Tetradecanoyl-phosphate (n-C14:1) | cytosol | - | WP_063998954.1 | -
Acyl-phosphate:glycerol-3-phosphate acyltransferase (C14:1) | Glycerol 3-phosphate + Tetradecanoyl-phosphate (n-C14:1) => 1-tetradec-7-enoyl-sn-glycerol 3-phosphate + H+ + Phosphate | cytosol | - | WP_063997682.1 | -
1-tetradec-7-enoyl-sn-glycerol 3-phosphate O-acyltransferase (n-C14:1) | 1-tetradec-7-enoyl-sn-glycerol 3-phosphate + Cis-tetradec-7-enoyl-[acyl-carrier protein] (n-C14:1) => Acyl carrier protein + 1,2-ditetradec-7-enoyl-sn-glycerol 3-phosphate | cytosol | 2.3.1.51 | - | -
Phosphatidate phosphatase (n-C14:1) | H2O + 1,2-ditetradec-7-enoyl-sn-glycerol 3-phosphate => 1,2-Diacyl-sn-glycerol (ditetradec-7-enoyl, n-C14:1) + Phosphate | cytosol | - | - | -
Diacylglycerol kinase (n-C14:1) | 1,2-Diacyl-sn-glycerol (ditetradec-7-enoyl, n-C14:1) + ATP => ADP + H+ + 1,2-ditetradec-7-enoyl-sn-glycerol 3-phosphate | cytosol | - | WP_063997425.1 | -
Acyl-(acyl carrier protein):phosphate acyltransferase (C16:0) | H+ + Palmitoyl-ACP (n-C16:0ACP) + Phosphate => Acyl carrier protein + Hexadecanoyl-phosphate (n-C16:0) | cytosol | - | WP_063998954.1 | -
Acyl-phosphate:glycerol-3-phosphate acyltransferase (C16:0) | Glycerol 3-phosphate + Hexadecanoyl-phosphate (n-C16:0) => 1-hexadecanoyl-sn-glycerol 3-phosphate + H+ + Phosphate | cytosol | - | WP_063997682.1 | -
1-hexadecanoyl-sn-glycerol 3-phosphate O-acyltransferase (n-C16:0) | 1-hexadecanoyl-sn-glycerol 3-phosphate + Palmitoyl-ACP (n-C16:0ACP) => Acyl carrier protein + 1,2-dihexadecanoyl-sn-glycerol 3-phosphate | cytosol | 2.3.1.51 | - | -
Phosphatidate phosphatase (n-C16:0) | H2O + 1,2-dihexadecanoyl-sn-glycerol 3-phosphate => 1,2-Diacyl-sn-glycerol (dihexadecanoyl, n-C16:0) + Phosphate | cytosol | 3.1.3.4 | - | -
Diacylglycerol kinase (n-C16:0) | 1,2-Diacyl-sn-glycerol (dihexadecanoyl, n-C16:0) + ATP => ADP + H+ + 1,2-dihexadecanoyl-sn-glycerol 3-phosphate | cytosol | 2.7.1.107 | WP_063997425.1 | -
Acyl-(acyl carrier protein):phosphate acyltransferase (C16:1) | H+ + Cis-hexadec-9-enoyl-[acyl-carrier protein] (n-C16:1) + Phosphate => Acyl carrier protein + Hexadecanoyl-phosphate (n-C16:1) | cytosol | - | WP_063998954.1 | -
Acyl-phosphate:glycerol-3-phosphate acyltransferase (C16:1) | Glycerol 3-phosphate + Hexadecanoyl-phosphate (n-C16:1) => 1-hexadec-9-enoyl-sn-glycerol 3-phosphate + H+ + Phosphate | cytosol | - | WP_063997682.1 | -
1-hexadec-7-enoyl-sn-glycerol 3-phosphate O-acyltransferase (n-C16:1) | 1-hexadec-9-enoyl-sn-glycerol 3-phosphate + Cis-hexadec-9-enoyl-[acyl-carrier protein] (n-C16:1) => Acyl carrier protein + 1,2-dihexadec-9-enoyl-sn-glycerol 3-phosphate | cytosol | 2.3.1.51 | - | -
CDP-diacylglycerol synthetase (n-C16:1) | CTP + H+ + 1,2-dihexadec-9-enoyl-sn-glycerol 3-phosphate => CDP-1,2-dihexadec-9-enoylglycerol + Diphosphate | cytosol | 2.7.7.41 | - | -
Phosphatidylserine syntase (n-C16:1) | CDP-1,2-dihexadec-9-enoylglycerol + L-Serine => CMP + H+ + Phosphatidylserine (dihexadec-9-enoyl, n-C16:1) | cytosol | 2.7.8.8 | - | -
Phosphatidylserine decarboxylase (n-C16:1) | H+ + Phosphatidylserine (dihexadec-9-enoyl, n-C16:1) => CO2 + Phosphatidylethanolamine (dihexadec-9enoyl, n-C16:1) | cytosol | 4.1.1.65 | - | -
Acyl-(acyl carrier protein):phosphate acyltransferase (C18:0) | H+ + Octadecanoyl-ACP (n-C18:0ACP) + Phosphate => Acyl carrier protein + Octadecanoyl-phosphate (n-C18:0) | cytosol | - | WP_063998954.1 | -
Acyl-phosphate:glycerol-3-phosphate acyltransferase (C18:0) | Glycerol 3-phosphate + Octadecanoyl-phosphate (n-C18:0) => 1-octadecanoyl-sn-glycerol 3-phosphate + H+ + Phosphate | cytosol | - | WP_063997682.1 | -
1-octadecanoyl-sn-glycerol 3-phosphate O-acyltransferase (n-C18:0) | 1-octadecanoyl-sn-glycerol 3-phosphate + Octadecanoyl-ACP (n-C18:0ACP) => Acyl carrier protein + 1,2-dioctadecanoyl-sn-glycerol 3-phosphate | cytosol | 2.3.1.51 | - | -
Phosphatidate phosphatase (n-C18:0) | H2O + 1,2-dioctadecanoyl-sn-glycerol 3-phosphate => 1,2-Diacyl-sn-glycerol (dioctadecanoyl, n-C18:0) + Phosphate | cytosol | - | - | -
Diacylglycerol kinase (n-C18:0) | 1,2-Diacyl-sn-glycerol (dioctadecanoyl, n-C18:0) + ATP => ADP + H+ + 1,2-dioctadecanoyl-sn-glycerol 3-phosphate | cytosol | - | WP_063997425.1 | -
Acyl-(acyl carrier protein):phosphate acyltransferase (C18:1) | H+ + Cis-octadec-11-enoyl-[acyl-carrier protein] (n-C18:1) + Phosphate => Acyl carrier protein + Octadecanoyl-phosphate (n-C18:1) | cytosol | - | WP_063998954.1 | -
Acyl-phosphate:glycerol-3-phosphate acyltransferase (C18:1) | Glycerol 3-phosphate + Octadecanoyl-phosphate (n-C18:1) => 1-octadec-11-enoyl-sn-glycerol 3-phosphate + H+ + Phosphate | cytosol | - | WP_063997682.1 | -
1-octadec-7-enoyl-sn-glycerol 3-phosphate O-acyltransferase (n-C18:1) | 1-octadec-11-enoyl-sn-glycerol 3-phosphate + Cis-octadec-11-enoyl-[acyl-carrier protein] (n-C18:1) => Acyl carrier protein + 1,2-dioctadec-11-enoyl-sn-glycerol 3-phosphate | cytosol | 2.3.1.51 | - | -
Phosphatidate phosphatase (n-C18:1) | H2O + 1,2-dioctadec-11-enoyl-sn-glycerol 3-phosphate => 1,2-Diacyl-sn-glycerol (dioctadec-11-enoyl, n-C18:1) + Phosphate | cytosol | - | - | -
Diacylglycerol kinase (n-C18:1) | 1,2-Diacyl-sn-glycerol (dioctadec-11-enoyl, n-C18:1) + ATP => ADP + H+ + 1,2-dioctadec-11-enoyl-sn-glycerol 3-phosphate | cytosol | - | WP_063997425.1 | -
Diacylglycerol kinase (n-C16:1) | 1,2-Diacyl-sn-glycerol (dihexadec-9-enoyl, n-C16:1) + ATP => ADP + H+ + 1,2-dihexadec-9-enoyl-sn-glycerol 3-phosphate | cytosol | - | WP_063997425.1 | -
Lysophospholipase L2 (2-acylglycerophosphotidate, n-C12:0) | 2-dodecanoyl-sn-glycerol 3-phosphate + H2O => Dodecanoate (n-C12:0) + Glycerol 3-phosphate + 2 H+ | cytosol | 3.1.1.5 | - | -
2-acyl-glycerophospho-ethanolamine acyltransferase (n-C12:0) | 2-Acyl-sn-glycero-3-phosphoethanolamine (n-C12:0) + ATP + Dodecanoate (n-C12:0) => AMP + Phosphatidylethanolamine (didodecanoyl, n-C12:0) + Diphosphate | cytosol | - | - | -
2-acyl-glycerophospho-glycerol acyltransferase (n-C12:0) | 2-Acyl-sn-glycero-3-phosphoglycerol (n-C12:0) + ATP + Dodecanoate (n-C12:0) => AMP + Phosphatidylglycerol (didodecanoyl, n-C12:0) + Diphosphate | cytosol | - | - | -
Glycerol-3-phosphate acyltransferase (C12:0) | Dodecanoyl-ACP (n-C12:0ACP) + Glycerol 3-phosphate => 1-dodecanoyl-sn-glycerol 3-phosphate + Acyl carrier protein | cytosol | 2.3.1.15 | WP_063998954.1 | -
Glycerol-3-phosphate acyltransferase (C14:0) | Glycerol 3-phosphate + Myristoyl-ACP (n-C14:0ACP) => 1-tetradecanoyl-sn-glycerol 3-phosphate + Acyl carrier protein | cytosol | 2.3.1.15 | WP_063998954.1 | -
Glycerol-3-phosphate acyltransferase (C16:0) | Glycerol 3-phosphate + Palmitoyl-ACP (n-C16:0ACP) => 1-hexadecanoyl-sn-glycerol 3-phosphate + Acyl carrier protein | cytosol | 2.3.1.15 | WP_063998954.1 | -
Glycerol-3-phosphate acyltransferase (C16:1) | Glycerol 3-phosphate + Cis-hexadec-9-enoyl-[acyl-carrier protein] (n-C16:1) => 1-hexadec-9-enoyl-sn-glycerol 3-phosphate + Acyl carrier protein | cytosol | 2.3.1.15 | WP_063998954.1 | -
Glycerol-3-phosphate acyltransferase (C18:0) | Glycerol 3-phosphate + Octadecanoyl-ACP (n-C18:0ACP) => 1-octadecanoyl-sn-glycerol 3-phosphate + Acyl carrier protein | cytosol | 2.3.1.15 | WP_063998954.1 | -
Glycerol-3-phosphate acyltransferase (C18:1) | Glycerol 3-phosphate + Cis-octadec-11-enoyl-[acyl-carrier protein] (n-C18:1) => 1-octadec-11-enoyl-sn-glycerol 3-phosphate + Acyl carrier protein | cytosol | 2.3.1.15 | WP_063998954.1 | -
Glycerol-3-phosphate dehydrogenase (NAD) | Glycerol 3-phosphate + NAD+ <=> Dihydroxyacetone phosphate + H+ + NADH | cytosol | 1.1.1.94 | WP_063998017.1 | -
Lysophospholipase L2 (2-acylglycerophosphotidate, n-C18:0) | 2-octadecanoyl-sn-glycerol 3-phosphate + H2O => Glycerol 3-phosphate + 2 H+ + Octadecanoate (n-C18:0) | cytosol | 3.1.1.5 | - | -
2-acyl-glycerophospho-ethanolamine acyltransferase (n-C18:0) | 2-Acyl-sn-glycero-3-phosphoethanolamine (n-C18:0) + ATP + Octadecanoate (n-C18:0) => AMP + Phosphatidylethanolamine (dioctadecanoyl, n-C18:0) + Diphosphate | cytosol | 2.3.1.40 | - | -
2-acyl-glycerophospho-glycerol acyltransferase (n-C18:0) | 2-Acyl-sn-glycero-3-phosphoglycerol (n-C18:0) + ATP + Octadecanoate (n-C18:0) => AMP + Phosphatidylglycerol (dioctadecanoyl, n-C18:0) + Diphosphate | cytosol | - | - | -
Phospholipase A1 (phosphatidate, n-C12:0) (periplasm) | H2O + 1,2-didodecanoyl-sn-glycerol 3-phosphate => 2-dodecanoyl-sn-glycerol 3-phosphate + Dodecanoate (n-C12:0) | periplasm | 3.1.1.32 | WP_063998951.1 | -
Phospholipase A1 (phosphatidate, n-C18:0) (periplasm) | H2O + 1,2-dioctadecanoyl-sn-glycerol 3-phosphate => 2-octadecanoyl-sn-glycerol 3-phosphate + Octadecanoate (n-C18:0) | periplasm | 3.1.1.32 | WP_063998951.1 | -
Phospholipase A1 (phosphatidylethanolamine, n-C12:0) (periplasm) | H2O + Phosphatidylethanolamine (didodecanoyl, n-C12:0) => 2-Acyl-sn-glycero-3-phosphoethanolamine (n-C12:0) + Dodecanoate (n-C12:0) + H+ | periplasm | - | WP_063998951.1 | -
Phospholipase A1 (phosphatidylethanolamine, n-C14:0) (periplasm) | H2O + Phosphatidylethanolamine (ditetradecanoyl, n-C14:0) => 2-Acyl-sn-glycero-3-phosphoethanolamine (n-C14:0) + H+ + Tetradecanoate (n-C14:0) | periplasm | - | WP_063998951.1 | -
Phospholipase A1 (phosphatidylethanolamine, n-C14:1) (periplasm) | H2O + Phosphatidylethanolamine (ditetradec-7-enoyl, n-C14:1) => 2-Acyl-sn-glycero-3-phosphoethanolamine (n-C14:1) + H+ + Tetradecenoate (n-C14:1) | periplasm | - | WP_063998951.1 | -
Phospholipase A1 (phosphatidylethanolamine, n-C16:0) (periplasm) | H2O + Phosphatidylethanolamine (dihexadecanoyl, n-C16:0) => 2-Acyl-sn-glycero-3-phosphoethanolamine (n-C16:0) + H+ + Hexadecanoate (n-C16:0) | periplasm | 3.1.1.32 | WP_063998951.1 | -
Phospholipase A1 (phosphatidylethanolamine, n-C18:0) (periplasm) | H2O + Phosphatidylethanolamine (dioctadecanoyl, n-C18:0) => 2-Acyl-sn-glycero-3-phosphoethanolamine (n-C18:0) + H+ + Octadecanoate (n-C18:0) | periplasm | 3.1.1.32 | WP_063998951.1 | -
Phospholipase A1 (phosphatidylethanolamine, n-C18:1) (periplasm) | H2O + Phosphatidylethanolamine (dioctadec-11-enoyl, n-C18:1) => 2-Acyl-sn-glycero-3-phosphoethanolamine (n-C18:1) + H+ + Octadecenoate (n-C18:1) | periplasm | - | WP_063998951.1 | -
Phospholipase A1 (phosphatidylglycerol, n-C12:0) (periplasm) | H2O + Phosphatidylglycerol (didodecanoyl, n-C12:0) => 2-Acyl-sn-glycero-3-phosphoglycerol (n-C12:0) + Dodecanoate (n-C12:0) + H+ | periplasm | - | WP_063998951.1 | -
Phospholipase A1 (phosphatidylglycerol, n-C14:0) (periplasm) | H2O + Phosphatidylglycerol (ditetradecanoyl, n-C14:0) => 2-Acyl-sn-glycero-3-phosphoglycerol (n-C14:0) + H+ + Tetradecanoate (n-C14:0) | periplasm | - | WP_063998951.1 | -
Phospholipase A1 (phosphatidylglycerol, n-C14:1) (periplasm) | H2O + Phosphatidylglycerol (ditetradec-7-enoyl, n-C14:1) => 2-Acyl-sn-glycero-3-phosphoglycerol (n-C14:1) + H+ + Tetradecenoate (n-C14:1) | periplasm | - | WP_063998951.1 | -
Phospholipase A1 (phosphatidylglycerol, n-C16:0) (periplasm) | H2O + Phosphatidylglycerol (dihexadecanoyl, n-C16:0) => 2-Acyl-sn-glycero-3-phosphoglycerol (n-C16:0) + H+ + Hexadecanoate (n-C16:0) | periplasm | - | WP_063998951.1 | -
Phospholipase A1 (phosphatidylglycerol, n-C16:1) (periplasm) | H2O + Phosphatidylglycerol (dihexadec-9-enoyl, n-C16:1) => 2-Acyl-sn-glycero-3-phosphoglycerol (n-C16:1) + H+ + Hexadecenoate (n-C16:1) | periplasm | - | WP_063998951.1 | -
Phospholipase A1 (phosphatidylglycerol, n-C18:0) (periplasm) | H2O + Phosphatidylglycerol (dioctadecanoyl, n-C18:0) => 2-Acyl-sn-glycero-3-phosphoglycerol (n-C18:0) + H+ + Octadecanoate (n-C18:0) | periplasm | - | WP_063998951.1 | -
Phospholipase A1 (phosphatidylglycerol, n-C18:1) (periplasm) | H2O + Phosphatidylglycerol (dioctadec-11-enoyl, n-C18:1) => 2-Acyl-sn-glycero-3-phosphoglycerol (n-C18:1) + H+ + Octadecenoate (n-C18:1) | periplasm | - | WP_063998951.1 | -
Phospholipase A2 (phosphatidate, n-C12:0) (periplasm) | H2O + 1,2-didodecanoyl-sn-glycerol 3-phosphate => 1-dodecanoyl-sn-glycerol 3-phosphate + Dodecanoate (n-C12:0) + H+ | periplasm | 3.1.1.4 | WP_063998951.1 | -
Lysophospholipase L1 (2-acylglycerophosphotidate, n-C12:0) (periplasm) | 1-dodecanoyl-sn-glycerol 3-phosphate + H2O => Dodecanoate (n-C12:0) + Glycerol 3-phosphate + H+ | periplasm | 3.1.1.5 | - | -
Phospholipase A2 (phosphatidate, n-C14:0) (periplasm) | H2O + 1,2-ditetradecanoyl-sn-glycerol 3-phosphate => 1-tetradecanoyl-sn-glycerol 3-phosphate + H+ + Tetradecanoate (n-C14:0) | periplasm | 3.1.1.4 | WP_063998951.1 | -
Lysophospholipase L1 (2-acylglycerophosphotidate, n-C14:0) (periplasm) | 1-tetradecanoyl-sn-glycerol 3-phosphate + H2O => Glycerol 3-phosphate + H+ + Tetradecanoate (n-C14:0) | periplasm | 3.1.1.5 | - | -
Phospholipase A2 (phosphatidate, n-C14:1) (periplasm) | H2O + 1,2-ditetradec-7-enoyl-sn-glycerol 3-phosphate => 1-tetradec-7-enoyl-sn-glycerol 3-phosphate + H+ + Tetradecenoate (n-C14:1) | periplasm | 3.1.1.4 | WP_063998951.1 | -
Lysophospholipase L1 (2-acylglycerophosphotidate, n-C14:1) (periplasm) | 1-tetradec-7-enoyl-sn-glycerol 3-phosphate + H2O => Glycerol 3-phosphate + H+ + Tetradecenoate (n-C14:1) | periplasm | 3.1.1.5 | - | -
Phospholipase A2 (phosphatidate, n-C16:0) (periplasm) | H2O + 1,2-dihexadecanoyl-sn-glycerol 3-phosphate => 1-hexadecanoyl-sn-glycerol 3-phosphate + H+ + Hexadecanoate (n-C16:0) | periplasm | 3.1.1.4 | WP_063998951.1 | -
Lysophospholipase L1 (2-acylglycerophosphotidate, n-C16:0) (periplasm) | 1-hexadecanoyl-sn-glycerol 3-phosphate + H2O => Glycerol 3-phosphate + H+ + Hexadecanoate (n-C16:0) | periplasm | 3.1.1.5 | - | -
Phospholipase A2 (phosphatidate, n-C16:1) (periplasm) | H2O + 1,2-dihexadec-9-enoyl-sn-glycerol 3-phosphate => 1-hexadec-9-enoyl-sn-glycerol 3-phosphate + H+ + Hexadecenoate (n-C16:1) | periplasm | - | WP_063998951.1 | -
Lysophospholipase L1 (2-acylglycerophosphotidate, n-C16:1) (periplasm) | 1-hexadec-9-enoyl-sn-glycerol 3-phosphate + H2O => Glycerol 3-phosphate + H+ + Hexadecenoate (n-C16:1) | periplasm | - | - | -
Phospholipase A2 (phosphatidate, n-C18:0) (periplasm) | H2O + 1,2-dioctadecanoyl-sn-glycerol 3-phosphate => 1-octadecanoyl-sn-glycerol 3-phosphate + H+ + Octadecanoate (n-C18:0) | periplasm | 3.1.1.4 | WP_063998951.1 | -
Lysophospholipase L1 (2-acylglycerophosphotidate, n-C18:0) (periplasm) | 1-octadecanoyl-sn-glycerol 3-phosphate + H2O => Glycerol 3-phosphate + H+ + Octadecanoate (n-C18:0) | periplasm | 3.1.1.5 | - | -
Phospholipase A2 (phosphatidate, n-C18:1) (periplasm) | H2O + 1,2-dioctadec-11-enoyl-sn-glycerol 3-phosphate => 1-octadec-11-enoyl-sn-glycerol 3-phosphate + H+ + Octadecenoate (n-C18:1) | periplasm | - | WP_063998951.1 | -
Lysophospholipase L1 (2-acylglycerophosphotidate, n-C18:1) (periplasm) | 1-octadec-11-enoyl-sn-glycerol 3-phosphate + H2O => Glycerol 3-phosphate + H+ + Octadecenoate (n-C18:1) | periplasm | - | - | -

Subsystem: Glycerophospholipid metabolism